Organism: Saccharomyces cerevisiae S288C
Source: YMDB

## Reactions of these enzymes among the pathway's metabolites
1. PA(10:0/12:0) + Hydrogen Ion + Cytidine triphosphate => Pyrophosphate + CDP-DG(10:0/12:0); enzyme: Phosphatidate cytidylyltransferase (CDS1), Phosphatidate cytidylyltransferase, mitochondrial (TAM41)
2. CDP-DG(10:0/12:0) + Glycerol 3-phosphate => PGP(16:0/16:0) + Hydrogen Ion + Cytidine monophosphate; enzyme: CDP-diacylglycerol--glycerol-3-phosphate 3-phosphatidyltransferase (PGS1)
3. PGP(16:0/16:0) + water => phosphate + PG(16:0/16:0); enzyme: Phosphatidylglycerophosphatase GEP4, mitochondrial (GEP4)
4. PG(16:0/16:0) + CDP-DG(23:1(9Z)/27:0) => Cytidine monophosphate + Hydrogen Ion + CL(10:0/12:0/23:1(9Z)/27:0); enzyme: Cardiolipin synthase (CRD1)
5. CL(10:0/12:0/23:1(9Z)/27:0) => 1-MLCL(0:0/10:0/12:0/23:1(9Z)); enzyme: Cld1p (N1P9W4)
6. 2-MLCL(10:0/12:0/23:1(9Z)/0:0) => CL(10:0/12:0/23:1(9Z)/27:0); enzyme: Taz1p (N1NWI7)

## Proteins
Probable 1-acyl-sn-glycerol-3-phosphate acyltransferase (SLC1, YDL052C, P33333); Glycerol-3-phosphate O-acyltransferase 1 (GPT1, YBL011W, P32784); Glycerol-3-phosphate O-acyltransferase 2 (GPT2, YKR067W, P36148); Lysophospholipid acyltransferase (ALE1, YOR175C, Q08548); CDP-diacylglycerol--glycerol-3-phosphate 3-phosphatidyltransferase (PGS1, YCL004W, P25578); Phosphatidate cytidylyltransferase (CDS1, YBR029C, P38221); Cardiolipin synthase (CRD1, YDL142C, Q07560); Lipase 5 (TGL5, YOR081C, Q12043); Lipase 4 (TGL4, YKR089C, P36165); Phosphatidylglycerophosphatase GEP4, mitochondrial (GEP4, YHR100C, P38812); Taz1p (N1NWI7); Cld1p (N1P9W4); Mitochondrial distribution and morphology protein 35 (MDM35, YKL053C-A, O60200); Mitochondrial distribution and morphology protein 10 (MDM10, YAL010C, P18409); Maintenance of mitochondrial morphology protein 1 (MMM1, YLL006W, P41800); Mitochondrial distribution and morphology protein 34 (MDM34, YGL219C, P53083); Phosphatidate cytidylyltransferase, mitochondrial (TAM41, YGR046W, P53230); Protein UPS1, mitochondrial (UPS1, YLR193C, Q05776); Lysophosphatidic acid:oleoyl-CoA acyltransferase 1 (LOA1, YPR139C, Q06508); Mitochondrial distribution and morphology protein 12 (MDM12, YOL009C, Q92328)

## Metabolites
Coenzyme A; Glycerol 3-phosphate; Pyrophosphate; LPA(16:0/0:0); Cytidine triphosphate; Palmityl-CoA; Dihydroxyacetone phosphate; Cytidine monophosphate; NADPH; NADP; hexadec-2-enoyl-CoA; palmitoyl-CoA; hydron; water; phosphate; PA(16:0/16:1(9Z)); CL(10:0/12:0/23:1(9Z)/27:0); 1-MLCL(0:0/10:0/12:0/23:1(9Z)); 2-MLCL(10:0/12:0/23:1(9Z)/0:0); CDP-DG(10:0/12:0); CDP-DG(23:1(9Z)/27:0); PA(10:0/12:0); PGP(16:0/16:0); PG(16:0/16:0); Glycerone phosphate

Pathway: Cardiolipin Biosynthesis CL(10:0/12:0/23:1(9Z)/27:0) (PW003989)